Pseudomonas_E_iridis_S35_bc30__testmultiplegenomes_RAST_fbamodel_SEED_model (TheMEMOLab/SalmonMicrobialGenomeAtlas_SMGA): genome-scale metabolic model of an organism or community that the file does not name
File Pseudomonas_E_iridis_S35_bc30__testmultiplegenomes.RAST.fbamodel.sbml in the GitHub repository TheMEMOLab/SalmonMicrobialGenomeAtlas_SMGA.

The model has 1500 reactions, 1466 metabolites and 1278 genes. Metabolites by compartment: cytosol_0 1190, extracellular_0 276.
The model file names no subsystems; reactions are grouped by the subsystem or pathway that their identifiers have in BiGG, VMH, KEGG or MetaCyc, so a group may be only a fragment of its pathway.

Subsystems (reactions, genes):
- Reactions with no subsystem: 347, 265
- Transport: 177, 280
- Exchange and demand reactions: 140, 0
- Purine metabolism: 72, 71
- Pyrimidine metabolism: 45, 36
- Porphyrin and chlorophyll metabolism: 36, 34
- Arginine and proline metabolism: 35, 62
- Fatty acid biosynthesis: 35, 25
- Glycine, serine and threonine metabolism: 31, 64
- Cysteine and methionine metabolism: 25, 33
- Pentose phosphate pathway: 22, 22
- Phenylalanine, tyrosine and tryptophan biosynthesis: 22, 23
- Alanine, aspartate and glutamate metabolism: 20, 55
- Valine, leucine and isoleucine degradation: 19, 22
- Glycolysis / Gluconeogenesis: 18, 34
- Lipopolysaccharide biosynthesis: 18, 19
- Nicotinate and nicotinamide metabolism: 16, 20
- Histidine metabolism: 16, 23
- Ubiquinone and other terpenoid-quinone biosynthesis: 15, 19
- Glyoxylate and dicarboxylate metabolism: 14, 24
- Fatty acid elongation: 14, 14
- Pantothenate and CoA biosynthesis: 14, 11
- Fatty Acid Degradation: 12, 26
- Folate biosynthesis: 12, 15
- Valine, leucine and isoleucine biosynthesis: 12, 10
- Lysine biosynthesis: 12, 10
- Citrate cycle (TCA cycle): 11, 14
- Vitamin B6 metabolism: 11, 9
- Pyruvate metabolism: 10, 12
- Amino sugar and nucleotide sugar metabolism: 10, 9
- Terpenoid backbone biosynthesis: 10, 6
- Riboflavin metabolism: 9, 7
- Thiamine metabolism: 9, 6
- Fructose and mannose metabolism: 8, 10
- Lysine degradation: 8, 7
- One carbon pool by folate: 8, 9
- Starch and sucrose metabolism: 8, 6
- biotin biosynthesis I: 8, 11
- Phenylalanine metabolism: 7, 27
- Propanoate metabolism: 7, 14
- Peptidoglycan biosynthesis: 7, 6
- Glycerophospholipid metabolism: 6, 6
- Streptomycin biosynthesis: 6, 10
- Glutathione metabolism: 6, 12
- Benzoate degradation: 6, 13
- Ascorbate and aldarate metabolism: 6, 5
- Biotin metabolism: 6, 5
- Galactose metabolism: 6, 9
- Nitrogen metabolism: 5, 7
- Methane metabolism: 5, 4
- Pentose and glucuronate interconversions: 5, 8
- molybdenum cofactor biosynthesis: 5, 9
- Sulfur metabolism: 4, 13
- beta-Alanine metabolism: 4, 9
- superpathway of chorismate metabolism: 4, 6
- Glycerolipid metabolism: 3, 14
- Tryptophan metabolism: 3, 3
- D-Glutamine and D-glutamate metabolism: 3, 3
- adenosylcobalamin biosynthesis II (aerobic): 3, 3
- Synthesis and degradation of ketone bodies: 3, 4
- glycerol-3-phosphate to cytochrome bo oxidase electron transfer: 2, 2
- Carbon fixation in photosynthetic organisms: 2, 2
- Carbon fixation pathways in prokaryotes: 2, 3
- aerobic respiration I (cytochrome c): 2, 12
- Caprolactam degradation: 2, 3
- Lipid A-core biosynthesis (E. coli K-12): 2, 2
- Inositol phosphate metabolism: 2, 1
- Tyrosine metabolism: 2, 3
- Phosphonate and phosphinate metabolism: 2, 3
- Aminobenzoate degradation: 2, 3
- Lipoic acid metabolism: 2, 1
- D-Alanine metabolism: 2, 3
- long-chain fatty acid activation: 2, 5
- thiazole biosynthesis II (aerobic bacteria): 2, 2
- bis(guanylyl molybdenum cofactor) biosynthesis: 2, 1
- S-methyl-5'-thioadenosine degradation III: 2, 2
- (aminomethyl)phosphonate degradation: 1, 1
- glycerol degradation I: 1, 1
- superoxide radicals degradation: 1, 3
- TCA cycle VII (acetate-producers): 1, 2
- Taurine and hypotaurine metabolism: 1, 1
- ATP biosynthesis: 1, 9
- superpathway of methylglyoxal degradation: 1, 1
- pentose phosphate pathway (oxidative branch) I: 1, 2
- methanogenesis from H2 and CO2: 1, 1
- Biosynthesis of siderophore group nonribosomal peptides: 1, 7
- homospermidine biosynthesis: 1, 1
- superpathway of (Kdo)2-lipid A biosynthesis: 1, 1
- Tropane, piperidine and pyridine alkaloid biosynthesis: 1, 1
- sporopollenin precursors biosynthesis: 1, 1
- Cyanoamino acid metabolism: 1, 2
- L-lysine biosynthesis I: 1, 1
- superpathway of phospholipid biosynthesis I (bacteria): 1, 1
- choline-O-sulfate degradation: 1, 1
- Butirosin and neomycin biosynthesis: 1, 1
- Chloroalkane and chloroalkene degradation: 1, 1
- rubber biosynthesis: 1, 1
- glycerol degradation V: 1, 3
- formaldehyde oxidation II (glutathione-dependent): 1, 1
- heterolactic fermentation: 1, 1
- Geraniol degradation: 1, 1
- Butanoate metabolism: 1, 7
- L-carnitine degradation II: 1, 1
- Biosynthesis of unsaturated fatty acids: 1, 1
- enterobacterial common antigen biosynthesis: 1, 1
- Selenocompound metabolism: 1, 1
- ketogluconate metabolism: 1, 1
- Styrene degradation: 1, 2
- superpathway of histidine, purine, and pyrimidine biosynthesis: 1, 1
- 9-decynoate biosynthesis: 1, 4
- superpathway of purine nucleotides de novo biosynthesis II: 1, 1
- thiamine diphosphate biosynthesis I (E. coli): 1, 1
- L-lysine degradation VII: 1, 0
- cytidylyl molybdenum cofactor biosynthesis: 1, 2
- prenylated FMNH2 biosynthesis: 1, 2
- biotin biosynthesis II: 1, 1
- guanylyl molybdenum cofactor biosynthesis: 1, 1
- pyruvate fermentation to acetate and lactate I: 1, 3
- arsenic detoxification (yeast): 1, 1
- methylerythritol phosphate pathway I: 1, 1
- cyanophycin metabolism: 1, 1
- lipoate biosynthesis and incorporation III (Bacillus): 1, 1
- pyoverdine I biosynthesis: 1, 1
- glycogen degradation I: 1, 1
- iron reduction and absorption: 1, 0

Biomass reaction GramNegativeBiomass auto biomass: 0.241799 L-Isoleucine + 0.375389 L-Leucine + 0.00280616 Siroheme + 0.00280616 Fe2+ + 0.00280616 BIOT + RNA transcription + 0.00280616 5-Methyltetrahydrofolate + 0.00280616 Cu2+ + 0.00280616 FAD + 0.00280616 GSH + 0.00280616 UDP-N-acetylglucosamine + 0.00280616 10-Formyltetrahydrofolate + 0.0311453 Phosphatidylglycerol dioctadecanoyl + 0.00280616 Co2+ + 0.427934 L-Alanine + 0.184355 L-Proline + 0.00280616 FMN + 0.135407 GTP + Protein biosynthesis + 0.00280616 ACP + 35.5403 H2O + 0.00280616 Tetrahydrofolate + 0.285438 L-Lysine + 0.00280616 Ubiquinone-8 + 0.0186145 dCTP + 0.0186145 dGTP + 0.00280616 Putrescine + 0.0134242 TTP + 0.00280616 Calomide + 0.00280616 Mg + 0.00280616 Sulfate + DNA replication + 0.120677 L-Tyrosine + 0.219088 L-Glutamate + 0.00280616 Riboflavin + 0.00280616 NAD + 0.50987 Glycine + 0.200831 L-Asparagine + 0.00280616 Mn2+ + 40.1102 ATP + 0.0250106 Peptidoglycan polymer (n subunits) + 0.00280616 2-Demethylmenaquinone 8 + 0.00280616 Zn2+ + 0.246697 L-Arginine + 0.0311453 phosphatidylethanolamine dioctadecanoyl + 0.00280616 Pyridoxal phosphate + 0.00280616 Cl- + 0.0134242 dATP + 0.0908319 UTP + 0.0841036 CTP + 0.211073 L-Threonine + 0.00280616 K+ + 0.0250106 Bactoprenyl diphosphate + 0.00280616 S-Adenosyl-L-methionine + 0.00280616 Heme + 0.200831 L-Aspartate + 0.0761465 L-Cysteine + 0.00280616 Spermidine + 0.0250106 core oligosaccharide lipid A + 0.00280616 CoA + 0.00280616 Ca2+ + 0.352233 L-Valine + 0.179456 L-Serine + 0.00280616 TPP + 0.0472019 L-Tryptophan + 0.00280616 NADP + 0.00280616 Menaquinone 8 + 0.00280616 fe3 + 0.154519 L-Phenylalanine + 0.0792636 L-Histidine + 0.127801 L-Methionine + 0.0311453 Stearoylcardiolipin (B. subtilis) + 0.219088 L-Glutamine => 40 ADP + 39.9972 Phosphate + 0.0250106 Peptidoglycan polymer (n-1 subunits) + Biomass + 0.00280616 Dimethylbenzimidazole + 0.00280616 apo-ACP + 0.00280616 Cobinamide + 0.484595 PPi + 40 H+